One subsystem of model_spneumoniaeR6 (BioSystemsUM/biomeneco), a genome-scale metabolic model of an organism or community that the file does not name: 15 reactions and 16 genes.

1. 2-Oxoglutarate+NH3+NADPH+H+=>L-Glutamate+NADP++H2O, EC 1.4.1.13, 1.4.1.3, 1.4.1.4
   2-Oxoglutarate + H+ + NH3 + NADPH → H2O + NADP+ + L-Glutamate  (inlasmic)
   Genes: gdhA

2. L-Alanine+2-Oxoglutarate<=>Pyruvate+L-Glutamate, EC 2.6.1.2
   2-Oxoglutarate + L-Alanine ⇌ Pyruvate + L-Glutamate  (inlasmic)
   Genes: aspC

3. Oxaloacetate+L-Glutamate=>L-Aspartate+2-Oxoglutarate, EC 2.6.1.1
   Oxaloacetate + L-Glutamate → 2-Oxoglutarate + L-Aspartate  (inlasmic)
   Genes: spr1404 or aspC or aspB

4. ATP+L-Citrulline+L-Aspartate=>AMP+Diphosphate+N-(L-Arginino)succinate, EC 6.3.4.5
   L-Citrulline + L-Aspartate + ATP → AMP + N-(L-Arginino)succinate + Diphosphate  (inlasmic)
   Genes: argG

5. N-(L-Arginino)succinate=>Fumarate+L-Arginine, EC 4.3.2.1
   N-(L-Arginino)succinate → L-Arginine + Fumarate  (inlasmic)
   Genes: argH

6. GTP+IMP+L-Aspartate=>GDP+Orthophosphate+N6-(1,2-Dicarboxyethyl)-AMP, EC 6.3.4.4
   L-Aspartate + GTP + IMP → N6-(1,2-Dicarboxyethyl)-AMP + Orthophosphate + GDP  (inlasmic)
   Genes: purA

7. N6-(1,2-Dicarboxyethyl)-AMP=>Fumarate+AMP, EC 4.3.2.2
   N6-(1,2-Dicarboxyethyl)-AMP → AMP + Fumarate  (inlasmic)
   Genes: purB

8. Carbamoylphosphate+L-Aspartate=>Orthophosphate+N-Carbamoyl-L-aspartate, EC 2.1.3.2
   L-Aspartate + Carbamoyl phosphate → N-Carbamoyl-L-aspartate + Orthophosphate  (inlasmic)
   Genes: carB

9. ATP+L-Aspartate+NH3=>AMP+Diphosphate+L-Asparagine, EC 6.3.1.1, 6.3.5.4
   L-Aspartate + NH3 + ATP → AMP + L-Asparagine + Diphosphate  (inlasmic)
   Genes: asnA

10. L-Asparagine+H2O=>L-Aspartate+NH3, EC 3.5.1.1, 3.5.1.38, 3.5.5.4
   H2O + L-Asparagine → L-Aspartate + NH3  (inlasmic)
   Genes: ansB

11. ATP+L-Glutamate+NH3=>ADP+Orthophosphate+L-Glutamine, EC 6.3.1.2
   NH3 + ATP + L-Glutamate → L-Glutamine + Orthophosphate + ADP  (inlasmic)
   Genes: glnA

12. L-Glutamine+5-Phospho-alpha-D-ribose1-diphosphate+H2O=>5-Phosphoribosylamine+Diphosphate+L-Glutamate, EC 2.4.2.14
   H2O + 5-Phospho-alpha-D-ribose 1-diphosphate + L-Glutamine → 5-Phosphoribosylamine + L-Glutamate + Diphosphate  (inlasmic)
   Genes: purF

13. L-Glutamate+NH3=>L-Glutamine+H2O, EC 1.4.1.13, 1.4.7.1, 3.5.1.2, 3.5.1.38, 6.3.5.4, 6.3.5.5
   NH3 + L-Glutamate → H2O + L-Glutamine  (inlasmic)
   Genes: spr0789 or carA or carB

14. L-Glutamine+beta-D-Fructose6-phosphate=>L-Glutamate+D-Glucosamine6-phosphate, EC 2.6.1.16
   beta-D-Fructose 6-phosphate + L-Glutamine → D-Glucosamine 6-phosphate + L-Glutamate  (inlasmic)
   Genes: glmS

15. 2ATP+L-Glutamine+HCO3-+H2O+H+=>2ADP+Orthophosphate+L-Glutamate+Carbamoylphosphate, EC 6.3.5.5
   H2O + H+ + 2 ATP + L-Glutamine + HCO3- → Orthophosphate + 2 ADP + Carbamoyl phosphate + L-Glutamate  (inlasmic)
   Genes: (carB and carA) or carB

Genes: gdhA, ansB, argG, purA, carB, purF, aspC, spr1404, aspB, purB, argH, glnA, glmS, carA, spr0789, asnA

Subsystem: Alanine, aspartate and glutamate metabolism